# Carbapenem biosynthesis - Verrucomicrobia bacterium IMCC26134
KEGG pathway vba00332
Organism: Verrucomicrobia bacterium IMCC26134 (Prokaryotes > Bacteria > Verrucomicrobiota > unclassified Verrucomicrobia)
Projected from a reference pathway through KEGG orthologs, so not all of it need apply to this organism.
Class: Metabolism > Biosynthesis of other secondary metabolites

Carbapenems are broad-spectrum beta-lactam antibiotics, which are often considered as the antibiotics of last resort. A naturally occurring carbapenem, thienamycin, was first discovered in Streptomyces cattleya. This diagram shows how a simple carbapenem, carbapenem-3-carboxylate, is synthesized from malonyl-CoA and pyrroline-5-carboxylate. For structurally complex carbapenems, such as thienamycin, olivanic acid, epi-thienamycin and carbapenems of the OA-6129 group, uncertainty remains about the mechanism and timing for the inversion of the C-5 carbapenam bridgehead, the desaturation of the C-2/C-3 bond and the attachment of the C-2 and C-6 side chains.

Reactions
  L-Glutamate => L-Glutamyl 5-phosphate. ATP + L-Glutamate <=> ADP + L-Glutamyl 5-phosphate (R00239, EC 2.7.2.11). Catalysed by glutamate 5-kinase: IMCC26134_08385.
  L-Glutamyl 5-phosphate => L-Glutamate 5-semialdehyde. L-Glutamate 5-semialdehyde + Orthophosphate + NADP+ <=> L-Glutamyl 5-phosphate + NADPH + H+ (R03313, EC 1.2.1.41). Catalysed by glutamate-5-semialdehyde dehydrogenase: proA (IMCC26134_14945).
